Glycerophospholipid metabolism in Cutibacterium acnes HL082PA2 (part 1 of 2)
Subsystem of AGORA2 Cutibacterium acnes HL082PA2, a genome-scale metabolic model of Cutibacterium acnes HL082PA2, version 2.01. It holds 161 reactions and 64 genes.

1. 2-Acyl-1-(1-alkenyl)-sn-glycero-3-phosphate hydrolase
   2-Acyl-1-(1-Alkenyl)-Sn-Glycero-3-Phosphate + H2O <=> 1-Alkenyl-2-acylglycerol + 2 H+ + phosphate  (cytosol)
   Genes: WP_023269140.1

2. CDPcholine:1-alkenyl-2-acylglycerol cholinephosphotransferase
   1-Alkenyl-2-acylglycerol + CDPcholine <=> Choline plasmalogen + CMP + H+  (cytosol)
   Genes: WP_002521203.1

3. 1-tetradecanoyl-sn-glycerol 3-phosphate O-acyltransferase (n-C12:0), EC 2.3.1.51
   1-acyl-sn-glycerol 3-phosphate(2-) + Dodecanoyl-ACP (n-C12:0ACP) => acyl carrier protein + 1,2-didodecanoyl-sn-glycerol 3-phosphate  (cytosol)
   Genes: WP_002514184.1 or HMPREF9619_RS04530 or HMPREF9619_RS06555 or HMPREF9619_RS09410 or WP_002513331.1 or WP_002513960.1

4. 2-methylbutanoyl-CoA[acyl-carrier-protein] transferase, EC 2.3.1.180
   2-methylbutanoyl-CoA(4-) + acyl carrier protein <=> 2-methylbutanoyl-ACP,2-methylbutyryl-ACP + CoA  (cytosol)
   Genes: HMPREF9619_RS07575

5. 14-methyl-hexa-decanoyl-ACP[acyl-carrier-protein] transferase, EC 2.3.1.180
   14-methyl-hexa-decanoyl-ACP + CoA <=> acyl carrier protein + fa12coa,Anteiso-C17:0 CoA Anteisoheptadecanoyl-CoA  (cytosol)
   Genes: HMPREF9619_RS07575

6. 12-methyl-tetra-decanoyl-ACP[acyl-carrier-protein] transferase, EC 2.3.1.180
   12-methyl-tetra-decanoyl-ACP + CoA <=> acyl carrier protein + fa4coa,Anteiso-C15:0 CoA Anteisopentadecanoyl-CoA  (cytosol)
   Genes: HMPREF9619_RS07575

7. 2-methylpropionyl-CoA[acyl-carrier-protein] transferase, EC 2.3.1.180
   acyl carrier protein + isobutyryl-CoA(4-) <=> 2-methylpropionyl-ACP,isobutyryl-ACP + CoA  (cytosol)
   Genes: HMPREF9619_RS07575

8. 14-methyl-pentadecanoyl-ACP[acyl-carrier-protein] transferase, EC 2.3.1.180
   14-methyl-pentadecanoyl-ACP + CoA <=> acyl carrier protein + fa6coa,Iso-C16:0 CoA Isohexadecanoyl-CoA  (cytosol)
   Genes: HMPREF9619_RS07575

9. 15-methyl-hexa-decanoyl-ACP[acyl-carrier-protein] transferase, EC 2.3.1.180
   15-methyl-hexa-decanoyl-ACP + CoA <=> acyl carrier protein + fa11coa, Iso-C17:0 CoA Isoheptadecanoyl-CoA  (cytosol)
   Genes: HMPREF9619_RS07575

10. 13-methyl-tetra-decanoyl-ACP[acyl-carrier-protein] transferase, EC 2.3.1.180
   13-methyl-tetra-decanoyl-ACP + CoA <=> acyl carrier protein + fa3coa,Iso-C15:0 CoA Isopentadecanoyl-CoA  (cytosol)
   Genes: HMPREF9619_RS07575

11. 12-methyl-tridecanoyl-ACP[acyl-carrier-protein] transferase, EC 2.3.1.180
   12-methyl-tridecanoyl-ACP + CoA <=> acyl carrier protein + fa1coa,Iso-C14:0 CoA Isotetradecanoyl-CoA  (cytosol)
   Genes: HMPREF9619_RS07575

12. 3-methylbutanoyl-CoA[acyl-carrier-protein] transferase, EC 2.3.1.180
   acyl carrier protein + Isovaleryl-CoA <=> 3-methylbutanoyl-ACP,isovaleryl-ACP + CoA  (cytosol)
   Genes: HMPREF9619_RS07575

13. hexadecanoyl-ACP[acyl-carrier-protein] transferase, EC 2.3.1.180
   CoA + Palmitoyl-ACP (n-C16:0ACP) <=> acyl carrier protein + Palmitoyl-CoA (n-C16:0CoA)  (cytosol)
   Genes: HMPREF9619_RS07575

14. stearyl-ACP[acyl-carrier-protein] transferase, EC 2.3.1.180
   CoA + Octadecanoyl-ACP (n-C18:0ACP) <=> acyl carrier protein + Stearoyl-CoA (n-C18:0CoA)  (cytosol)
   Genes: HMPREF9619_RS07575

15. tetradecanoyl-ACP[acyl-carrier-protein] transferase, EC 2.3.1.180
   CoA + Myristoyl-ACP (n-C14:0ACP) <=> acyl carrier protein + Tetradecanoyl-CoA (n-C14:0CoA)  (cytosol)
   Genes: HMPREF9619_RS07575

16. myristoyl-1-acylglycerol-3-phosphate O-acyltransferase, EC 2.3.1.51
   1-tetradecanoyl-sn-glycerol 3-phosphate + Tetradecanoyl-CoA (n-C14:0CoA) => CoA + 1,2-ditetradecanoyl-sn-glycerol 3-phosphate  (cytosol)
   Genes: HMPREF9619_RS09410 or WP_002513331.1 or WP_002513960.1 or WP_002514184.1 or HMPREF9619_RS04530 or HMPREF9619_RS06555

17. CDP-diacylglycerol synthetase (n-C14:0), EC 2.7.7.41
   CTP + H+ + 1,2-ditetradecanoyl-sn-glycerol 3-phosphate => CDP-1,2-ditetradecanoylglycerol + Diphosphate  (cytosol)
   Genes: HMPREF9619_RS05345 or WP_002546028.1

18. Phosphatidylglycerol synthase (n-C14:0), EC 2.7.8.5
   CDP-1,2-ditetradecanoylglycerol + Glycerol 3-phosphate => CMP + H+ + Phosphatidylglycerophosphate (ditetradecanoyl, n-C14:0)  (cytosol)
   Genes: HMPREF9619_RS08040 or WP_002513638.1 or HMPREF9619_RS08045 or WP_002521705.1 or WP_002521664.1 or HMPREF9619_RS07685

19. stearoyl-1-acylglycerol-3-phosphate O-acyltransferase, EC 2.3.1.51
   1-octadecanoyl-sn-glycerol 3-phosphate + Stearoyl-CoA (n-C18:0CoA) => CoA + 1,2-dioctadecanoyl-sn-glycerol 3-phosphate  (cytosol)
   Genes: HMPREF9619_RS06555 or HMPREF9619_RS04530 or WP_002514184.1 or WP_002513331.1 or WP_002513960.1 or HMPREF9619_RS09410

20. CDP-diacylglycerol synthetase (n-C18:0), EC 2.7.7.41
   CTP + H+ + 1,2-dioctadecanoyl-sn-glycerol 3-phosphate => CDP-1,2-dioctadecanoylglycerol + Diphosphate  (cytosol)
   Genes: HMPREF9619_RS05345 or WP_002546028.1

21. Phosphatidylglycerol synthase (n-C18:0), EC 2.7.8.5
   CDP-1,2-dioctadecanoylglycerol + Glycerol 3-phosphate => CMP + H+ + Phosphatidylglycerophosphate (dioctadecanoyl, n-C18:0)  (cytosol)
   Genes: WP_002521705.1 or WP_002513638.1 or HMPREF9619_RS08045 or HMPREF9619_RS08040 or HMPREF9619_RS07685 or WP_002521664.1

22. phosphatidylglycerol phosphate phosphatase (n-C18:0), EC 3.1.3.27
   H2O + Phosphatidylglycerophosphate (dioctadecanoyl, n-C18:0) => Phosphatidylglycerol (dioctadecanoyl, n-C18:0) + phosphate  (cytosol)

23. stearoyl-cardiolipin synthase, EC 2.7.8.-
   2 Phosphatidylglycerol (dioctadecanoyl, n-C18:0) <=> cardiolipin (tetraoctadecanoyl, n-C18:0) + Glycerol  (cytosol)
   Genes: HMPREF9619_RS00370

24. myristoyl-cardiolipin synthase, EC 2.7.8.-
   2 Phosphatidylglycerol (ditetradecanoyl, n-C14:0) <=> cardiolipin (tetratetradecanoyl, n-C14:0) + Glycerol  (cytosol)
   Genes: HMPREF9619_RS00370

25. palmitoyl-cardiolipin synthase, EC 2.7.8.-
   2 Phosphatidylglycerol (dihexadecanoyl, n-C16:0) <=> cardiolipin (tetrahexadecanoyl, n-C16:0) + Glycerol  (cytosol)
   Genes: HMPREF9619_RS00370

26. anteisopentadecanoyl-cardiolipin synthase, EC 2.7.8.-
   2 Phosphatidylglycerol (12-methyl-tetradecanoyl, anteiso-C15) <=> cardiolipin (12-methyl-tetradecanoyl, anteiso-C15) + Glycerol  (cytosol)
   Genes: HMPREF9619_RS00370

27. anteisoheptadecanoyl-cardiolipin synthase, EC 2.7.8.-
   2 Phosphatidylglycerol (14-methyl-hexadecanoyl, anteiso-C17) <=> cardiolipin (14-methyl-hexadecanoyl, anteiso-C17) + Glycerol  (cytosol)
   Genes: HMPREF9619_RS00370

28. isotetradecanoyl-cardiolipin synthase, EC 2.7.8.-
   2 Phosphatidylglycerol (12-methyltridecanoyl, iso-C14) <=> cardiolipin (12-methyl-tridecanoyl, iso-C14) + Glycerol  (cytosol)
   Genes: HMPREF9619_RS00370

29. isopentadecanoyl-cardiolipin synthase, EC 2.7.8.-
   2 Phosphatidylglycerol (13-methyltetradecanoyl, iso-C15) <=> cardiolipin (13-methyl-tetradecanoyl, iso-C15) + Glycerol  (cytosol)
   Genes: HMPREF9619_RS00370

30. isohexadecanoyl-cardiolipin synthase, EC 2.7.8.-
   2 Phosphatidylglycerol (14-methylpentadecanoyl, iso-C16) <=> cardiolipin (14-methyl-pentadecanoyl, iso-C16) + Glycerol  (cytosol)
   Genes: HMPREF9619_RS00370

31. isoheptadecanoyl-cardiolipin synthase, EC 2.7.8.-
   2 Phosphatidylglycerol (15-methyl-hexadecanoyl, iso-C17) <=> cardiolipin (15-methyl-hexadecanoyl, iso-C17) + Glycerol  (cytosol)
   Genes: HMPREF9619_RS00370

32. Glycerol Kinase, EC 2.7.1.30
   ATP + Glycerol => ADP + Glycerol 3-phosphate + H+  (cytosol)
   Genes: WP_002512652.1 or HMPREF9619_RS03990

33. glycerol-3-phosphate acyltransferase (C18:0), EC 2.3.1.15
   Glycerol 3-phosphate + Octadecanoyl-ACP (n-C18:0ACP) => 1-octadecanoyl-sn-glycerol 3-phosphate + acyl carrier protein  (cytosol)

34. 1-octadecanoyl-sn-glycerol 3-phosphate O-acyltransferase (n-C18:0), EC 2.3.1.51
   1-octadecanoyl-sn-glycerol 3-phosphate + Octadecanoyl-ACP (n-C18:0ACP) => acyl carrier protein + 1,2-dioctadecanoyl-sn-glycerol 3-phosphate  (cytosol)
   Genes: HMPREF9619_RS09410 or WP_002513331.1 or WP_002513960.1 or WP_002514184.1 or HMPREF9619_RS04530 or HMPREF9619_RS06555

35. Phosphatidate phosphatase (n-C18:0), EC 3.1.3.4
   H2O + 1,2-dioctadecanoyl-sn-glycerol 3-phosphate => 1,2-Diacyl-sn-glycerol (dioctadecanoyl, n-C18:0) + phosphate  (cytosol)

36. diacylglycerol kinase (n-C18:0), EC 2.7.1.107
   1,2-Diacyl-sn-glycerol (dioctadecanoyl, n-C18:0) + ATP => ADP + H+ + 1,2-dioctadecanoyl-sn-glycerol 3-phosphate  (cytosol)
   Genes: WP_002522165.1 or WP_002513622.1

37. Lysophospholipase L1 (2-acylglycerophosphotidate, n-C18:0), EC 3.1.1.5
   1-octadecanoyl-sn-glycerol 3-phosphate + H2O => Glycerol 3-phosphate + H+ + octadecanoate (n-C18:0)  (cytosol)
   Genes: (HMPREF9619_RS09740 or WP_002514234.1 or WP_002522042.1 or WP_002514573.1 or HMPREF9619_RS05970) or (HMPREF9619_RS09930 or HMPREF9619_RS04910)

38. anteisoheptadecanoyl-glycerol-3-phosphate O-acyltransferase, EC 2.3.1.15
   fa12coa,Anteiso-C17:0 CoA Anteisoheptadecanoyl-CoA + Glycerol 3-phosphate => 1-anteisoheptadecanoyl-sn-glycerol 3-phosphate (14-methyl-hexadecanoyl, anteiso-C17) + CoA  (cytosol)

39. anteisoheptadecanoyl-1-acylglycerol-3-phosphate O-acyltransferase, EC 2.3.1.51
   1-anteisoheptadecanoyl-sn-glycerol 3-phosphate (14-methyl-hexadecanoyl, anteiso-C17) + fa12coa,Anteiso-C17:0 CoA Anteisoheptadecanoyl-CoA => CoA + 1,2-dianteisoheptadecanoyl-sn-glycerol 3-phosphate (14-methyl-hexadecanoyl, anteiso-C17)  (cytosol)
   Genes: WP_002513331.1 or WP_002513960.1 or HMPREF9619_RS09410 or HMPREF9619_RS04530 or HMPREF9619_RS06555 or WP_002514184.1

40. anteisoheptadecanoyl-phosphatidate cytidylyltransferase, EC 2.7.7.41
   CTP + H+ + 1,2-dianteisoheptadecanoyl-sn-glycerol 3-phosphate (14-methyl-hexadecanoyl, anteiso-C17) => CDP-1,2-dianteisoheptadecanoylglycerol (14-methyl-hexadecanoyl, anteiso-C17) + Diphosphate  (cytosol)
   Genes: HMPREF9619_RS05345 or WP_002546028.1

41. anteisoheptadecanoyl-CDPdiacylglycerolsn-glycerol-3-phosphate 3-phosphatidyltransferase, EC 2.7.8.5
   CDP-1,2-dianteisoheptadecanoylglycerol (14-methyl-hexadecanoyl, anteiso-C17) + Glycerol 3-phosphate => CMP + H+ + Phosphatidylglycerophosphate (14-methyl-hexadecanoyl, anteiso-C17)  (cytosol)
   Genes: WP_002521664.1 or HMPREF9619_RS07685 or HMPREF9619_RS08040 or WP_002513638.1 or HMPREF9619_RS08045 or WP_002521705.1

42. anteisoheptadecanoyl-Phosphatidylglycerophosphate phosphohydrolase, EC 3.1.3.27
   H2O + Phosphatidylglycerophosphate (14-methyl-hexadecanoyl, anteiso-C17) => Phosphatidylglycerol (14-methyl-hexadecanoyl, anteiso-C17) + phosphate  (cytosol)

43. anteisoheptadecanoyl-CDPdiacylglycerol-serine O-phosphatidyltransferase, EC 2.7.8.8
   CDP-1,2-dianteisoheptadecanoylglycerol (14-methyl-hexadecanoyl, anteiso-C17) + L-serine => CMP + H+ + Phosphatidylserine (14-methyl-hexadecanoyl, anteiso-C17)  (cytosol)

44. anteisoheptadecanoyl-phosphatidylserine decarboxylase, EC 4.1.1.65
   H+ + Phosphatidylserine (14-methyl-hexadecanoyl, anteiso-C17) => CO2 + Phosphatidylethanolamine (14-methyl-hexadecanoyl, anteiso-C17)  (cytosol)

45. anteisoheptadecanoyl-phosphatidic acid phosphatase, EC 3.1.3.4
   H2O + 1,2-dianteisoheptadecanoyl-sn-glycerol 3-phosphate (14-methyl-hexadecanoyl, anteiso-C17) => 1,2-Dianteisoheptadecanoyl-sn-glycerol + phosphate  (cytosol)

46. anteisoheptadecanoyl-UDP-glucosyltransferase (monoglucosyl)
   1,2-Dianteisoheptadecanoyl-sn-glycerol + UDPglucose <=> H+ + Monoglucosyl-1,2 dianteisoheptadecanoylglycerol + UDP  (cytosol)

47. anteisoheptadecanoyl-UDP-glucosyltransferase (diglucosyl)
   Monoglucosyl-1,2 dianteisoheptadecanoylglycerol + UDPglucose <=> Diglucosyl-1,2 dianteisoheptadecanoylglycerol + H+ + UDP  (cytosol)

48. anteisoheptadecanoyl-Diacylglycerol kinase, EC 2.7.1.107
   1,2-Dianteisoheptadecanoyl-sn-glycerol + ATP => ADP + H+ + 1,2-dianteisoheptadecanoyl-sn-glycerol 3-phosphate (14-methyl-hexadecanoyl, anteiso-C17)  (cytosol)
   Genes: WP_002522165.1 or WP_002513622.1

49. isoheptadecanoyl-glycerol-3-phosphate O-acyltransferase, EC 2.3.1.15
   Glycerol 3-phosphate + fa11coa, Iso-C17:0 CoA Isoheptadecanoyl-CoA => 1-isoheptadecanoyl-sn-glycerol 3-phosphate (15-methyl-hexadecanoyl, iso-C17) + CoA  (cytosol)

50. isoheptadecanoyl-1-acylglycerol-3-phosphate O-acyltransferase, EC 2.3.1.51
   1-isoheptadecanoyl-sn-glycerol 3-phosphate (15-methyl-hexadecanoyl, iso-C17) + fa11coa, Iso-C17:0 CoA Isoheptadecanoyl-CoA => CoA + 1,2-diisoheptadecanoyl-sn-glycerol 3-phosphate (15-methyl-hexadecanoyl, iso-C17)  (cytosol)
   Genes: HMPREF9619_RS06555 or HMPREF9619_RS04530 or WP_002514184.1 or WP_002513960.1 or WP_002513331.1 or HMPREF9619_RS09410

51. isoheptadecanoyl-phosphatidate cytidylyltransferase, EC 2.7.7.41
   CTP + H+ + 1,2-diisoheptadecanoyl-sn-glycerol 3-phosphate (15-methyl-hexadecanoyl, iso-C17) => CDP-1,2-diisoheptadecanoylglycerol (15-methyl-hexadecanoyl, iso-C17) + Diphosphate  (cytosol)
   Genes: WP_002546028.1 or HMPREF9619_RS05345

52. isoheptadecanoyl-CDPdiacylglycerolsn-glycerol-3-phosphate 3-phosphatidyltransferase, EC 2.7.8.5
   CDP-1,2-diisoheptadecanoylglycerol (15-methyl-hexadecanoyl, iso-C17) + Glycerol 3-phosphate => CMP + H+ + Phosphatidylglycerophosphate (15-methyl-hexadecanoyl, iso-C17)  (cytosol)
   Genes: WP_002521664.1 or HMPREF9619_RS07685 or WP_002513638.1 or HMPREF9619_RS08045 or HMPREF9619_RS08040 or WP_002521705.1

53. isoheptadecanoyl-Phosphatidylglycerophosphate phosphohydrolase, EC 3.1.3.27
   H2O + Phosphatidylglycerophosphate (15-methyl-hexadecanoyl, iso-C17) => Phosphatidylglycerol (15-methyl-hexadecanoyl, iso-C17) + phosphate  (cytosol)

54. isoheptadecanoyl-CDPdiacylglycerol-serine O-phosphatidyltransferase, EC 2.7.8.8
   CDP-1,2-diisoheptadecanoylglycerol (15-methyl-hexadecanoyl, iso-C17) + L-serine => CMP + H+ + Phosphatidylserine (15-methyl-hexadecanoyl, iso-C17)  (cytosol)

55. isoheptadecanoyl-phosphatidylserine decarboxylase, EC 4.1.1.65
   H+ + Phosphatidylserine (15-methyl-hexadecanoyl, iso-C17) => CO2 + Phosphatidylethanolamine (15-methyl-hexadecanoyl, iso-C17)  (cytosol)

56. isoheptadecanoyl-phosphatidic acid phosphatase, EC 3.1.3.4
   H2O + 1,2-diisoheptadecanoyl-sn-glycerol 3-phosphate (15-methyl-hexadecanoyl, iso-C17) => 1,2-Diisoheptadecanoyl-sn-glycerol + phosphate  (cytosol)

57. isoheptadecanoyl-Diacylglycerol kinase, EC 2.7.1.107
   1,2-Diisoheptadecanoyl-sn-glycerol + ATP => ADP + H+ + 1,2-diisoheptadecanoyl-sn-glycerol 3-phosphate (15-methyl-hexadecanoyl, iso-C17)  (cytosol)
   Genes: WP_002522165.1 or WP_002513622.1

58. glycerol-3-phosphate cytidylyltransferase, EC 2.7.7.39
   CTP + Glycerol 3-phosphate + H+ => CDPglycerol + Diphosphate  (cytosol)

59. Glycerol-3-Phosphate Dehydrogenase (NAD), EC 1.1.1.94
   Glycerol 3-phosphate + NAD+ <=> Dihydroxyacetone phosphate + H+ + NADH  (cytosol)
   Genes: (HMPREF9619_RS03935 or HMPREF9619_RS03645) or (HMPREF9619_RS03935 or HMPREF9619_RS03645)

60. Alkaline Phosphatase, EC 3.1.3.1
   Dihydroxyacetone phosphate + H2O => glycerone + phosphate  (cytosol)
   Genes: WP_002512860.1 or WP_002520952.1 or WP_002513310.1 or WP_002512678.1

61. dihydroxyacetone kinase, EC 2.7.1.29
   ATP + glycerone => ADP + Dihydroxyacetone phosphate + H+  (cytosol)
   Genes: HMPREF9619_RS06060

62. glycerol-3-phosphate dehydrogenase (NADP), EC 1.1.1.94
   Glycerol 3-phosphate + NADP+ => Dihydroxyacetone phosphate + H+ + NADPH  (cytosol)
   Genes: (HMPREF9619_RS03645 or HMPREF9619_RS03935) or (HMPREF9619_RS03645 or HMPREF9619_RS03935)

63. glycerol-3-phosphate dehydrogenase (ubiquinone-8), EC 1.1.99.5
   Glycerol 3-phosphate + Ubiquinone-8 => Dihydroxyacetone phosphate + Ubiquinol-8  (cytosol)
   Genes: WP_002512663.1 or WP_002520831.1

64. glycerol-3-phosphate dehydrogenase (menaquinone-8), EC 1.1.99.5
   Glycerol 3-phosphate + Menaquinone 8 => Dihydroxyacetone phosphate + Menaquinol 8  (cytosol)
   Genes: HMPREF9619_RS04470 and (HMPREF9619_RS04475 or WP_002514196.1)

65. glycerol-3-phosphate dehydrogenase (demethylmenaquinone-8), EC 1.1.99.5
   2-Demethylmenaquinone 8 + Glycerol 3-phosphate => 2-Demethylmenaquinol 8 + Dihydroxyacetone phosphate  (cytosol)
   Genes: HMPREF9619_RS04470 and (WP_002514196.1 or HMPREF9619_RS04475)

66. glycerol 3 phosphate dehydrogenase FAD irreversible
   FAD + Glycerol 3-phosphate => Dihydroxyacetone phosphate + FADH2  (cytosol)
   Genes: (HMPREF9619_RS04475 or WP_002514196.1) or HMPREF9619_RS04470 or (WP_002512663.1 or WP_002520831.1)

67. Phosphatidylglycerol synthase (n-C12:0), EC 2.7.8.5
   CDP-1,2-didodecanoylglycerol + Glycerol 3-phosphate => CMP + H+ + Phosphatidylglycerophosphate (didodecanoyl, n-C12:0)  (cytosol)
   Genes: HMPREF9619_RS08045 or WP_002513638.1 or HMPREF9619_RS08040 or WP_002521705.1 or WP_002521664.1 or HMPREF9619_RS07685

68. Phosphatidylglycerol synthase (n-C14:1), EC 2.7.8.5
   CDP-1,2-ditetradec-7-enoylglycerol + Glycerol 3-phosphate => CMP + H+ + Phosphatidylglycerophosphate (ditetradec-7-enoyl, n-C14:1)  (cytosol)
   Genes: HMPREF9619_RS08040 or HMPREF9619_RS08045 or WP_002513638.1 or WP_002521705.1 or WP_002521664.1 or HMPREF9619_RS07685

69. Phosphatidylglycerol synthase (n-C16:0), EC 2.7.8.5
   CDP-1,2-dihexadecanoylglycerol + Glycerol 3-phosphate => CMP + H+ + Phosphatidylglycerophosphate (dihexadecanoyl, n-C16:0)  (cytosol)
   Genes: HMPREF9619_RS07685 or WP_002521664.1 or WP_002521705.1 or HMPREF9619_RS08040 or HMPREF9619_RS08045 or WP_002513638.1

70. Phosphatidylglycerol synthase (n-C16:1), EC 2.7.8.5
   CDP-1,2-dihexadec-9-enoylglycerol + Glycerol 3-phosphate => CMP + H+ + Phosphatidylglycerophosphate (dihexadec-9-enoyl, n-C16:1)  (cytosol)
   Genes: HMPREF9619_RS08045 or WP_002513638.1 or HMPREF9619_RS08040 or WP_002521705.1 or WP_002521664.1 or HMPREF9619_RS07685

71. Phosphatidylglycerol synthase (n-C18:1), EC 2.7.8.5
   CDP-1,2-dioctadec-11-enoylglycerol + Glycerol 3-phosphate => CMP + H+ + Phosphatidylglycerophosphate (dioctadec-11-enoyl, n-C18:1)  (cytosol)
   Genes: HMPREF9619_RS07685 or WP_002521664.1 or WP_002521705.1 or WP_002513638.1 or HMPREF9619_RS08045 or HMPREF9619_RS08040

72. anteisopentadecanoyl-CDPdiacylglycerolsn-glycerol-3-phosphate 3-phosphatidyltransferase, EC 2.7.8.5
   CDP-1,2-dianteisopentadecanoylglycerol (12-methyl-tetradecanoyl, anteiso-C15) + Glycerol 3-phosphate => CMP + H+ + Phosphatidylglycerophosphate (12-methyl-tetradecanoyl, anteiso-C15)  (cytosol)
   Genes: WP_002521664.1 or HMPREF9619_RS07685 or HMPREF9619_RS08040 or HMPREF9619_RS08045 or WP_002513638.1 or WP_002521705.1

73. isotetradecanoyl-CDPdiacylglycerolsn-glycerol-3-phosphate 3-phosphatidyltransferase, EC 2.7.8.5
   CDP-1,2-diisotetradecanoylglycerol (12-methyl-tridecanoyl, iso-C14) + Glycerol 3-phosphate => CMP + H+ + Phosphatidylglycerophosphate (12-methyltridecanoyl, iso-C14)  (cytosol)
   Genes: WP_002521664.1 or HMPREF9619_RS07685 or HMPREF9619_RS08040 or HMPREF9619_RS08045 or WP_002513638.1 or WP_002521705.1

74. isopentadecanoyl-CDPdiacylglycerolsn-glycerol-3-phosphate 3-phosphatidyltransferase, EC 2.7.8.5
   CDP-1,2-diisopentadecanoylglycerol (13-methyl-tetradecanoyl, iso-C15) + Glycerol 3-phosphate => CMP + H+ + Phosphatidylglycerophosphate (13-methyltetradecanoyl, iso-C15)  (cytosol)
   Genes: WP_002521705.1 or HMPREF9619_RS08045 or WP_002513638.1 or HMPREF9619_RS08040 or HMPREF9619_RS07685 or WP_002521664.1

75. isohexadecanoyl-CDPdiacylglycerolsn-glycerol-3-phosphate 3-phosphatidyltransferase, EC 2.7.8.5
   CDP-1,2-diisohexadecanoylglycerol (14-methyl-pentadecanoyl, iso-C16) + Glycerol 3-phosphate => CMP + H+ + Phosphatidylglycerophosphate (14-methylpentadecanoyl, iso-C16)  (cytosol)
   Genes: HMPREF9619_RS07685 or WP_002521664.1 or WP_002521705.1 or HMPREF9619_RS08040 or WP_002513638.1 or HMPREF9619_RS08045

76. Phosphatidylserine syntase (n-C18:0), EC 2.7.8.8
   CDP-1,2-dioctadecanoylglycerol + L-serine => CMP + H+ + phosphatidylserine (dioctadecanoyl, n-C18:0)  (cytosol)

77. Phosphatidylserine decarboxylase (n-C18:0), EC 4.1.1.65
   H+ + phosphatidylserine (dioctadecanoyl, n-C18:0) => CO2 + phosphatidylethanolamine (dioctadecanoyl, n-C18:0)  (cytosol)

78. palmitoyl-1-acylglycerol-3-phosphate O-acyltransferase, EC 2.3.1.51
   1-hexadecanoyl-sn-glycerol 3-phosphate + Palmitoyl-CoA (n-C16:0CoA) => CoA + 1,2-dihexadecanoyl-sn-glycerol 3-phosphate  (cytosol)
   Genes: WP_002514184.1 or HMPREF9619_RS06555 or HMPREF9619_RS04530 or HMPREF9619_RS09410 or WP_002513960.1 or WP_002513331.1

79. CDP-diacylglycerol synthetase (n-C16:0), EC 2.7.7.41
   CTP + H+ + 1,2-dihexadecanoyl-sn-glycerol 3-phosphate => CDP-1,2-dihexadecanoylglycerol + Diphosphate  (cytosol)
   Genes: WP_002546028.1 or HMPREF9619_RS05345

80. isotetradecanoyl-1-acylglycerol-3-phosphate O-acyltransferase, EC 2.3.1.51
   1-isotetradecanoyl-sn-glycerol 3-phosphate (12-methyl-tridecanoyl, iso-C14) + fa1coa,Iso-C14:0 CoA Isotetradecanoyl-CoA => CoA + H+ + 1,2-diisotetradecanoyl-sn-glycerol 3-phosphate (12-methyl-tridecanoyl, iso-C14)  (cytosol)
   Genes: HMPREF9619_RS09410 or WP_002513331.1 or WP_002513960.1 or WP_002514184.1 or HMPREF9619_RS06555 or HMPREF9619_RS04530

81. isotetradecanoyl-phosphatidate cytidylyltransferase, EC 2.7.7.41
   CTP + H+ + 1,2-diisotetradecanoyl-sn-glycerol 3-phosphate (12-methyl-tridecanoyl, iso-C14) => CDP-1,2-diisotetradecanoylglycerol (12-methyl-tridecanoyl, iso-C14) + Diphosphate  (cytosol)
   Genes: WP_002546028.1 or HMPREF9619_RS05345

82. isopentadecanoyl-1-acylglycerol-3-phosphate O-acyltransferase, EC 2.3.1.51
   1-isopentadecanoyl-sn-glycerol 3-phosphate (13-methyl-tetradecanoyl, iso-C15) + fa3coa,Iso-C15:0 CoA Isopentadecanoyl-CoA => CoA + H+ + 1,2-diisopentadecanoyl-sn-glycerol 3-phosphate (13-methyl-tetradecanoyl, iso-C15)  (cytosol)
   Genes: WP_002514184.1 or HMPREF9619_RS06555 or HMPREF9619_RS04530 or HMPREF9619_RS09410 or WP_002513331.1 or WP_002513960.1

83. isopentadecanoyl-phosphatidate cytidylyltransferase, EC 2.7.7.41
   CTP + H+ + 1,2-diisopentadecanoyl-sn-glycerol 3-phosphate (13-methyl-tetradecanoyl, iso-C15) => CDP-1,2-diisopentadecanoylglycerol (13-methyl-tetradecanoyl, iso-C15) + Diphosphate  (cytosol)
   Genes: HMPREF9619_RS05345 or WP_002546028.1

84. isohexadecanoyl-1-acylglycerol-3-phosphate O-acyltransferase, EC 2.3.1.51
   1-isohexadecanoyl-sn-glycerol 3-phosphate (14-methyl-pentadecanoyl, iso-C16) + fa6coa,Iso-C16:0 CoA Isohexadecanoyl-CoA => CoA + H+ + 1,2-diisohexadecanoyl-sn-glycerol 3-phosphate (14-methyl-pentadecanoyl, iso-C16)  (cytosol)
   Genes: HMPREF9619_RS09410 or WP_002513960.1 or WP_002513331.1 or WP_002514184.1 or HMPREF9619_RS06555 or HMPREF9619_RS04530

85. isohexadecanoyl-phosphatidate cytidylyltransferase, EC 2.7.7.41
   CTP + H+ + 1,2-diisohexadecanoyl-sn-glycerol 3-phosphate (14-methyl-pentadecanoyl, iso-C16) => CDP-1,2-diisohexadecanoylglycerol (14-methyl-pentadecanoyl, iso-C16) + Diphosphate  (cytosol)
   Genes: HMPREF9619_RS05345 or WP_002546028.1

86. anteisopentadecanoyl-1-acylglycerol-3-phosphate O-acyltransferase, EC 2.3.1.51
   1-anteisopentadecanoyl-sn-glycerol 3-phosphate (12-methyl-tetradecanoyl, anteiso-C15) + fa4coa,Anteiso-C15:0 CoA Anteisopentadecanoyl-CoA => CoA + H+ + 1,2-dianteisopentadecanoyl-sn-glycerol 3-phosphate (12-methyl-tetradecanoyl, anteiso-C15)  (cytosol)
   Genes: HMPREF9619_RS04530 or HMPREF9619_RS06555 or WP_002514184.1 or WP_002513331.1 or WP_002513960.1 or HMPREF9619_RS09410